Terpenoid backbone biosynthesis in an organism or community that the file does not name
Subsystem of 2014_06_19_atp_synthase_only (marichards/methanococcus), a genome-scale metabolic model of an organism or community that the file does not name. It holds 10 reactions and 5 genes.
The model file names no subsystems; reactions are grouped by the subsystem or pathway that their identifiers have in BiGG, VMH, KEGG or MetaCyc, so a group may be only a fragment of its pathway.

1. Hexaprenyl-pyrophosphate-synthase, EC 2.5.1.83
   3 PPi + all-trans-Hexaprenyl_diphosphate => 3 Isopentenyldiphosphate + Farnesyldiphosphate  (cytosol)

2. trans,trans-Farnesyl-diphosphate:isopentenyl-diphosphate, EC 2.5.1.29
   Isopentenyldiphosphate + Farnesyldiphosphate => PPi + Geranylgeranyl_diphosphate  (cytosol)
   Genes: mmp0045

3. Geranyl-diphosphate:isopentenyl-diphosphate geranyltrans-transferase, EC 2.5.1.10
   Isopentenyldiphosphate + Geranyldiphosphate <=> PPi + Farnesyldiphosphate  (cytosol)
   Genes: mmp0045 and mmp0045 and mmp0045

4. di-trans,poly-cis-Decaprenyl-diphosphate:isopentenyl-diphosphate, EC 2.5.1.31
   7 Isopentenyldiphosphate + trans_trans_cis-Geranylgeranyl_diphosphate => 7 PPi + Bactoprenyl_diphosphate  (cytosol)
   Genes: mmp1345

5. Isopentenyl-diphosphate delta3-delta2-isomerase, EC 5.3.3.2
   Isopentenyldiphosphate <=> DMAPP  (cytosol)
   Genes: mmp0043

6. Dimethylallyl-diphosphate:isopentenyl-diphosphate, EC 2.5.1.1
   Isopentenyldiphosphate + DMAPP <=> PPi + Geranyldiphosphate  (cytosol)
   Genes: mmp0045 and mmp0045 and mmp0045

7. (R)-Mevalonate:NADP+ oxidoreductase (CoA acylating), EC 1.1.1.34
   2 H + 2 NADPH + HMG-CoA => CoA + 2 NADP + Mevalonic_acid  (cytosol)
   Genes: mmp0087

8. ATP:(R)-mevalonate 5-phosphotransferase, EC 2.7.1.36
   ATP + Mevalonic_acid <=> ADP + 5-phosphomevalonate  (cytosol)
   Genes: mmp1335

9. ATP:(R)-5-phosphomevalonate phosphotransferase, EC 2.7.4.2
   ATP + 5-phosphomevalonate => ADP + 5-diphosphomevalonate  (cytosol)
   Genes: mmp1335

10. ATP:(R)-5-diphosphomevalonate carboxy-lyase (dehydrating), EC 4.1.1.33
   ATP + 5-diphosphomevalonate => CO2 + Phosphate + ADP + Isopentenyldiphosphate  (cytosol)

Genes: mmp0045, mmp1345, mmp1335, mmp0043, mmp0087